Pathway: Degradation of aromatic compounds - Xanthomonas hortorum pv. gardneri
KEGG pathway xga01220
Organism: Xanthomonas hortorum pv. gardneri (Prokaryotes > Bacteria > other Gammaproteobacteria > Xanthomonas)
Derived from the reference map by orthology, which does not show that the pathway is active here.
Class: Pathway map

Microorganisms are known to be capable of degrading diverse chemical substances including man-made chemicals in the environment that are mostly aromatic compounds. This diagram illustrates combination patterns of reaction modules for biodegradation of aromatic compounds, consisting of three main types of ring dihydroxylation modules, followed by meta- or ortho-cleavage modules, together with an optional preprocessing module for converting methyl group to carboxyl group on the aromatic ring.

Reactions:
  2-Hydroxy-2,4-pentadienoate => 4-Hydroxy-2-oxopentanoate. 2-Hydroxy-2,4-pentadienoate + H2O <=> 4-Hydroxy-2-oxopentanoate (R02601, EC 4.2.1.80). Catalysed by 2-keto-4-pentenoate hydratase: BI317_23985.
  trans-Cinnamate => cis-3-(3-Carboxyethenyl)-3,5-cyclohexadiene-1,2-diol. trans-Cinnamate + Oxygen + NADH + H+ <=> cis-3-(3-Carboxyethenyl)-3,5-cyclohexadiene-1,2-diol + NAD+ (R06783, EC 1.14.12.19). Catalysed by 3-phenylpropionate/trans-cinnamate dioxygenase ferredoxin component: BI317_14980.
  p-Tolualdehyde => Toluate. p-Tolualdehyde + NADP+ + H2O <=> Toluate + NADPH + H+ (R05289, EC 1.2.1.28). Catalysed by benzaldehyde dehydrogenase (NAD): BI317_22115.
  2-Methylbenzaldehyde => o-Toluate. 2-Methylbenzaldehyde + NADP+ + H2O <=> o-Toluate + NADPH + H+ (R05663, EC 1.2.1.28). Catalysed by benzaldehyde dehydrogenase (NAD): BI317_22115.
  3-Methylbenzaldehyde => m-Methylbenzoate. 3-Methylbenzaldehyde + NADP+ + H2O <=> m-Methylbenzoate + NADPH + H+ (R05664, EC 1.2.1.28). Catalysed by benzaldehyde dehydrogenase (NAD): BI317_22115.
  2-Oxo-2,3-dihydrofuran-5-acetate => 3-Oxoadipate. 2-Oxo-2,3-dihydrofuran-5-acetate + H2O <=> 3-Oxoadipate (R02991, EC 3.1.1.24). Catalysed by 3-oxoadipate enol-lactonase: BI317_22025.
  Benzaldehyde => Benzoate. Benzaldehyde + NAD+ + H2O <=> Benzoate + NADH + H+ (R01419, EC 1.2.1.28). Catalysed by benzaldehyde dehydrogenase (NAD): BI317_22115.
  3,4-Dihydroxybenzoate => 3-Carboxy-cis,cis-muconate. 3,4-Dihydroxybenzoate + Oxygen <=> 3-Carboxy-cis,cis-muconate (R01631, EC 1.13.11.3). Catalysed by protocatechuate 3,4-dioxygenase, alpha subunit: BI317_22035; protocatechuate 3,4-dioxygenase, beta subunit: BI317_22040.
  3-Carboxy-cis,cis-muconate => 2-Carboxy-2,5-dihydro-5-oxofuran-2-acetate. 2-Carboxy-2,5-dihydro-5-oxofuran-2-acetate <=> 3-Carboxy-cis,cis-muconate (R03307, EC 5.5.1.2). Catalysed by 3-carboxy-cis,cis-muconate cycloisomerase: BI317_22030.
  2-Carboxy-2,5-dihydro-5-oxofuran-2-acetate => 2-Oxo-2,3-dihydrofuran-5-acetate. 2-Carboxy-2,5-dihydro-5-oxofuran-2-acetate <=> 2-Oxo-2,3-dihydrofuran-5-acetate + CO2 (R03470, EC 4.1.1.44). Catalysed by 4-carboxymuconolactone decarboxylase: BI317_22020.
  4-Hydroxybenzoate => 3,4-Dihydroxybenzoate. 4-Hydroxybenzoate + Oxygen + NADPH + H+ <=> 3,4-Dihydroxybenzoate + NADP+ + H2O (R01298, EC 1.14.13.2). Catalysed by p-hydroxybenzoate 3-monooxygenase: BI317_22100.
  3-Hydroxybenzaldehyde => 3-Hydroxybenzoate. 3-Hydroxybenzaldehyde + NAD+ + H2O <=> 3-Hydroxybenzoate + NADH + H+ (R07667, EC 1.2.1.28). Catalysed by benzaldehyde dehydrogenase (NAD): BI317_22115.
  epsilon-Caprolactone => 6-Hydroxyhexanoic acid. epsilon-Caprolactone + H2O <=> 6-Hydroxyhexanoic acid (R03751, EC 3.1.1.17, 3.1.1.83). Catalysed by gluconolactonase: BI317_01510, BI317_05260; epsilon-lactone hydrolase: BI317_00785.
  (4R,7R)-4-Isopropenyl-7-methyl-2-oxo-oxepanone => (3R)-6-Hydroxy-3-isopropenyl-heptanoate. (4R,7R)-4-Isopropenyl-7-methyl-2-oxo-oxepanone + H2O <=> (3R)-6-Hydroxy-3-isopropenyl-heptanoate (R06390, EC 3.1.1.83). Catalysed by epsilon-lactone hydrolase: BI317_00785.
  Phenylpropanoate => cis-3-(Carboxy-ethyl)-3,5-cyclo-hexadiene-1,2-diol. Phenylpropanoate + Oxygen + NADH + H+ <=> cis-3-(Carboxy-ethyl)-3,5-cyclo-hexadiene-1,2-diol + NAD+ (R06782, EC 1.14.12.19). Catalysed by 3-phenylpropionate/trans-cinnamate dioxygenase ferredoxin component: BI317_14980.
  1-Hydroxymethylnaphthalene => 1-Naphthaldehyde. 1-Hydroxymethylnaphthalene + NAD+ <=> 1-Naphthaldehyde + NADH + H+ (R06917, EC 1.1.1.1). Catalysed by S-(hydroxymethyl)glutathione dehydrogenase / alcohol dehydrogenase: BI317_19790, BI317_20215; alcohol dehydrogenase, propanol-preferring: BI317_00930.
  (2-Naphthyl)methanol => 2-Naphthaldehyde. (2-Naphthyl)methanol + NAD+ <=> 2-Naphthaldehyde + NADH + H+ (R06927, EC 1.1.1.1). Catalysed by S-(hydroxymethyl)glutathione dehydrogenase / alcohol dehydrogenase: BI317_19790, BI317_20215; alcohol dehydrogenase, propanol-preferring: BI317_00930.
